AGORA2 Streptococcus oralis SK255: Pentose and glucuronate interconversions
Organism: Streptococcus oralis SK255
14 reactions and 16 genes.

reaction | equation | compartment | EC | gene rule | PMID
L-arabinitol:NADP oxidoreductase | L-arabinitol + NADP+ <-> L-arabinose + H+ + NADPH | cytosol | 1.1.1.21 | HMPREF9968_RS07355 | -
L-arabinose isomerase | L-arabinose <-> L-Ribulose | cytosol | 5.3.1.4 | WP_001294292.1 or HMPREF9968_RS05400 | -
beta-D-Glucuronoside glucuronosohydrolase | beta-D-Glucuronide + H2O <-> D-glucuronate + alcohol | cytosol | - | WP_000373806.1 | -
beta-D-glucuronoside glucuronosohydrolase | Luteolin 7-O-[beta-D-glucuronosyl-(1->2)-beta-D-glucuronide]-4-O-beta-D- glucuronide + H2O <-> D-glucuronate + Luteolin 7-O-beta-D-diglucuronide | cytosol | - | WP_000373806.1 | -
2-dehydro-3-deoxygluconokinase | 2-Dehydro-3-deoxy-D-gluconate + ATP -> 2-Dehydro-3-deoxy-D-gluconate 6-phosphate + ADP + H+ | cytosol | 2.7.1.178, 2.7.1.45 | HMPREF9968_RS05445 | -
D ribose aldose ketose isomerase | D-ribose <-> D-ribulose | cytosol | - | HMPREF9968_RS12835 | -
GDP-L-galactose phosphorylase | phosphate + GDP-L-galactose <-> D-galactopyranose 1-phosphate + GDP + H+ | cytosol | - | WP_001138831.1 | -
D-Galactono-1,4-lactone hydroxyacylhydrolase | gamma-D-Galactonolactone + H2O <-> D-Galactonate + H+ | cytosol | - | WP_000163914.1 | -
ATP:D-galacturonate 1-phosphotransferase | ATP + D-Galacturonate <-> ADP + D-Galacturonate 1-phosphate | cytosol | - | WP_001181363.1 | -
lacaldehyde reductase (R-propane-1,2-diol forming) | H+ + (R)-lactaldehyde + NADH <-> (R)-propane-1,2-diol + NAD+ | cytosol | 1.1.1.77 | WP_000190428.1 | -
ATP:D-ribulose-5-phosphate 1-phosphotransferase | ATP + D-ribulose 5-phosphate(2-) <-> ADP + H+ + D-Ribulose 1,5-bisphosphate | cytosol | 2.7.1.19 | WP_000725967.1 or HMPREF9968_RS08245 | -
L-ribulose-5-phosphate 3-epimerase | L-Ribulose 5-phosphate <-> L-Xylulose 5-phosphate | cytosol | 5.1.3.22, 5.-.-.- | 1005704.3.593_38.peg | -
UDP galactose:undecaprenyl-phosphate galactose phosphotransferase | Undecaprenyl phosphate + UDP-D-galactose(2-) <-> alpha-D-Galactosyl-diphosphoundecaprenol + UMP | cytosol | - | HMPREF9968_RS04220 | -
xylose isomerase | aldehydo-D-xylose <-> D-xylulose | cytosol | 5.3.1.5 | WP_000018276.1 or HMPREF9968_RS07015 | -

Genes: HMPREF9968_RS07355, WP_001294292.1, HMPREF9968_RS05400, WP_000373806.1, HMPREF9968_RS05445, HMPREF9968_RS12835, WP_001138831.1, WP_000163914.1, WP_001181363.1, WP_000190428.1, WP_000725967.1, HMPREF9968_RS08245, 1005704.3.593_38.peg, HMPREF9968_RS04220, WP_000018276.1, HMPREF9968_RS07015